superpathway of purine nucleotides de novo biosynthesis II in an organism or community that the file does not name
Subsystem of model (chan-csu/OptForce_Bdoh), a genome-scale metabolic model of an organism or community that the file does not name. It holds 20 reactions and 15 genes.
The model file names no subsystems; reactions are grouped by the subsystem or pathway that their identifiers have in BiGG, VMH, KEGG or MetaCyc, so a group may be only a fragment of its pathway.

reaction | equation | compartment | EC | gene rule | PMID
ADENYLOSUCCINATE-SYNTHASE-RXN: IMP:L-aspartate ligase (GDP-forming) | L-Aspartate + GTP + IMP => 2 H+ + Phosphate + GDP + Adenylosuccinate | several | - | CLAU_2009 | -
AMPSYN-RXN: N6-(1,2-Dicarboxyethyl)AMP AMP-lyase | Adenylosuccinate <=> AMP + Fumarate | several | - | CLAU_3336 | -
AICARSYN-RXN: 1-(5'-Phosphoribosyl)-5-amino-4-(N-succinocarboxamide)-imidazole | SAICAR <=> AICAR + Fumarate | several | - | CLAU_3336 | -
AICARTRANSFORM-RXN: 10-Formyltetrahydrofolate:5'-phosphoribosyl-5-amino-4- | AICAR + FORMYL-THF-GLU-N <=> H4PteGlun + FAICAR | several | - | CLAU_0308 | -
IMPCYCLOHYDROLASE-RXN: IMP 1,2-hydrolase (decyclizing) | H2O + IMP <=> FAICAR | several | - | - | -
RXN0-743: 5-carboxyamino-1-(5-phospho-D-ribosyl)imidazole carboxymutase | 5-phosphoribosyl-5-carboxyaminoimidazole <=> 5'-Phosphoribosyl-4-carboxy-5-aminoimidazole | several | - | CLAU_2867 | -
SAICARSYN-RXN: 1-(5-Phosphoribosyl)-5-amino-4-carboxyimidazole:L-aspartate ligase | ATP + L-Aspartate + 5'-Phosphoribosyl-4-carboxy-5-aminoimidazole => H+ + Phosphate + ADP + SAICAR | several | - | CLAU_2868 | -
IMP-DEHYDROG-RXN: IMP:NAD+ oxidoreductase | H2O + NAD + IMP <=> H+ + NADH + XMP | several | - | CLAU_1530 | -
GMP-SYN-GLUT-RXN: Xanthosine-5'-phosphate:L-glutamine amido-ligase (AMP-forming) | H2O + ATP + L-Glutamine + XMP => 2 H+ + PPi + AMP + L-Glutamate + GMP | several | - | CLAU_1529 | -
GUANYL-KIN-RXN: ATP:(d)GMP phosphotransferase | ATP + GMP <=> ADP + GDP | several | - | CLAU_3251 | -
PRPPAMIDOTRANS-RXN: 5-Phosphoribosylamine:pyrophosphate phosphoribosyltransferase | H2O + L-Glutamine + PRPP => PPi + L-Glutamate + 5-Phosphoribosylamine | several | - | CLAU_2869 | -
GLYRIBONUCSYN-RXN: 5-Phospho-D-ribosylamine:glycine ligase (ADP-forming) | ATP + Glycine + 5-Phosphoribosylamine => H+ + Phosphate + ADP + GAR | several | - | CLAU_2873 | -
GARTRANSFORMYL2-RXN: glycinamide ribonucleotide transformylase | ATP + Formate + GAR => H+ + Phosphate + ADP + N-Formyl-GAR | several | - | CLAU_2871 | -
FGAMSYN-RXN: 5'-Phosphoribosylformylglycinamide:L-glutamine amido-ligase | H2O + ATP + L-Glutamine + N-Formyl-GAR => H+ + Phosphate + ADP + L-Glutamate + 5'-Phosphoribosylformylglycinamidine | several | - | CLAU_3162 | -
AIRS-RXN: 2-(Formamido)-N1-(5-phosphoribosyl)acetamidine cyclo-ligase | ATP + 5'-Phosphoribosylformylglycinamidine => H+ + Phosphate + ADP + AIR | several | - | - | -
RXN0-746 | GTP + Reduced-2-4Fe-4S-Ferredoxins => H2O + Oxidized-2-4Fe-4S-Ferredoxins + dGTP | several | - | CLAU_2231 | -
ADENYL-KIN-RXN: ATP:AMP phosphotransferase | ATP + AMP => 2 ADP | several | - | CLAU_1878 | -
RXN0-745 | ATP + Reduced-2-4Fe-4S-Ferredoxins => H2O + Oxidized-2-4Fe-4S-Ferredoxins + dATP | several | - | CLAU_2231 | -
ADPREDUCT-RXN | H2O + Ox-Thioredoxin + dADP <=> ADP + Red-Thioredoxin | several | - | CLAU_2698 | -
GDPREDUCT-RXN | Red-Thioredoxin + GDP => H2O + Ox-Thioredoxin + dGDP | several | - | CLAU_2698 | -